One subsystem of Path2Models BMID000000140557, a genome-scale metabolic model of Shewanella violacea (strain JCM 10179 / CIP 106290 / LMG 19151 / DSS12): 4 reactions and 9 genes.
The model assigns no subsystems; reactions are grouped by the KEGG pathway of their KEGG reaction, so a group may be only a fragment of its pathway. Arrows are two-way because the pipeline did not curate directions.

reaction | equation | compartment | EC | gene rule | PMID
D-Ribulose-5-phosphate 3-epimerase | D-xylulose 5-phosphate(2-) <-> D-ribulose 5-phosphate(2-) | intracellular | 5.1.3.1 | SVI_4001 or MetaCyc_GCRO_4144_MONOMER | -
UTP:alpha-D-glucose-1-phosphate uridylyltransferase | H(+) + diphosphate(3-) + UDP-D-glucose(2-) <-> H(+) + UTP (3-) + alpha-D-glucose 1-phosphate(2-) | intracellular | 2.7.7.9 | SVI_1497 or SVI_1531 or MetaCyc_GCRO_1529_MONOMER or MetaCyc_GCRO_1563_MONOMER | -
UDP-glucose:NAD+ 6-oxidoreductase | H2O + UDP-D-glucose(2-) + 2 NAD(+) <-> 3 H(+) + 2 NADH(2-) + UDP-alpha-D-glucuronate(3-) | intracellular | 1.1.1.22 | SVI_1495 or MetaCyc_GCRO_1527_MONOMER | -
2,5-dioxopentanoate:NADP+ 5-oxidoreductase | H2O + NADP(+) + 2,5-dioxopentanoate <-> 2 H(+) + 2-oxoglutarate + NADPH | intracellular | 1.2.1.-, 1.2.1.26, 1.2.1.3 | MetaCyc_GCRO_1758_MONOMER | -

Subsystem: Pentose and glucuronate interconversions